A KEGG organism pathway
Organism: Marinobacter salarius (Prokaryotes > Bacteria > other Gammaproteobacteria > Marinobacter) (part 2 of 5)
Genes are placed on KEGG's reference pathway by orthology. The organism may not use every step.

Reaction sequence 19 (genes listed for only part of it)
1. 5-Phospho-alpha-D-ribose 1-diphosphate <=> 1-(5-Phospho-D-ribosyl)-ATP. 1-(5-Phospho-D-ribosyl)-ATP + Diphosphate <=> ATP + 5-Phospho-alpha-D-ribose 1-diphosphate (R01071, EC 2.4.2.17). Catalysed by ATP phosphoribosyltransferase: hisG (AU15_00975).
2. 1-(5-Phospho-D-ribosyl)-ATP <=> Phosphoribosyl-AMP. 1-(5-Phospho-D-ribosyl)-ATP + H2O <=> Phosphoribosyl-AMP + Diphosphate (R04035, EC 3.6.1.31). Catalysed by phosphoribosyl-ATP pyrophosphohydrolase: AU15_02750.
3. Phosphoribosyl-AMP <=> 5-(5-Phospho-D-ribosylaminoformimino)-1-(5-phosphoribosyl)-imidazole-4-carboxamide. Phosphoribosyl-AMP + H2O <=> 5-(5-Phospho-D-ribosylaminoformimino)-1-(5-phosphoribosyl)-imidazole-4-carboxamide (R04037, EC 3.5.4.19). Catalysed by phosphoribosyl-AMP cyclohydrolase: hisI (AU15_02755).
4. 5-(5-Phospho-D-ribosylaminoformimino)-1-(5-phosphoribosyl)-imidazole-4-carboxamide <=> N-(5'-Phospho-D-1'-ribulosylformimino)-5-amino-1-(5''-phospho-D-ribosyl)-4-imidazolecarboxamide (R04640, EC 5.3.1.16). Catalysed by phosphoribosylformimino-5-aminoimidazole carboxamide ribotide isomerase: AU15_11640.
5. N-(5'-Phospho-D-1'-ribulosylformimino)-5-amino-1-(5''-phospho-D-ribosyl)-4-imidazolecarboxamide <=> D-erythro-1-(Imidazol-4-yl)glycerol 3-phosphate. N-(5'-Phospho-D-1'-ribulosylformimino)-5-amino-1-(5''-phospho-D-ribosyl)-4-imidazolecarboxamide + L-Glutamine <=> D-erythro-1-(Imidazol-4-yl)glycerol 3-phosphate + 1-(5'-Phosphoribosyl)-5-amino-4-imidazolecarboxamide + L-Glutamate (R04558, EC 4.3.2.10). Catalysed by imidazole glycerol-phosphate synthase subunit HisF: AU15_11645; imidazole glycerol-phosphate synthase subunit HisH: hisH (AU15_11635).
6. D-erythro-1-(Imidazol-4-yl)glycerol 3-phosphate <=> 3-(Imidazol-4-yl)-2-oxopropyl phosphate. D-erythro-1-(Imidazol-4-yl)glycerol 3-phosphate <=> 3-(Imidazol-4-yl)-2-oxopropyl phosphate + H2O (R03457, EC 4.2.1.19). Catalysed by imidazoleglycerol-phosphate dehydratase: hisB (AU15_11630).
7. 3-(Imidazol-4-yl)-2-oxopropyl phosphate <=> L-Histidinol phosphate. L-Histidinol phosphate + 2-Oxoglutarate <=> 3-(Imidazol-4-yl)-2-oxopropyl phosphate + L-Glutamate (R03243, EC 2.6.1.9). Catalysed by histidinol-phosphate aminotransferase: AU15_00985, AU15_06310.
8. L-Histidinol phosphate <=> L-Histidinol. Reaction R03013. No gene is listed for this step.
9. L-Histidinol <=> L-Histidinal. Reaction R03012. No gene is listed for this step.
10. L-Histidinal <=> L-Histidine. Reaction R01163. No gene is listed for this step.

Reaction sequence 20 (genes listed for only part of it)
1. beta-D-Glucose 6-phosphate <=> D-Glucono-1,5-lactone 6-phosphate. beta-D-Glucose 6-phosphate + NADP+ <=> D-Glucono-1,5-lactone 6-phosphate + NADPH + H+ (R02736, EC 1.1.1.363, 1.1.1.49). Catalysed by glucose-6-phosphate 1-dehydrogenase: AU15_18595. Alternatively: beta-D-Glucose 6-phosphate + NAD+ <=> D-Glucono-1,5-lactone 6-phosphate + NADH + H+ (R10907, EC 1.1.1.363). Catalysed by glucose-6-phosphate 1-dehydrogenase: AU15_18595.
2. D-Glucono-1,5-lactone 6-phosphate <=> 6-Phospho-D-gluconate. D-Glucono-1,5-lactone 6-phosphate + H2O <=> 6-Phospho-D-gluconate (R02035, EC 3.1.1.31). Catalysed by 6-phosphogluconolactonase: AU15_18590.
3. 6-Phospho-D-gluconate <=> D-Ribulose 5-phosphate. Reaction R01528 or R10221. No gene is listed for this step.
4. D-Ribulose 5-phosphate <=> D-Xylulose 5-phosphate. Reaction R01529. No gene is listed for this step.
5. From the product of step 3: D-Ribulose 5-phosphate <=> D-Ribose 5-phosphate. D-Ribose 5-phosphate <=> D-Ribulose 5-phosphate (R01056, EC 5.3.1.6). Catalysed by ribose 5-phosphate isomerase A: AU15_02640.
6. D-Ribose 5-phosphate + D-Xylulose 5-phosphate <=> Sedoheptulose 7-phosphate + D-Glyceraldehyde 3-phosphate. Reaction R01641. No gene is listed for this step.
7. Sedoheptulose 7-phosphate + D-Glyceraldehyde 3-phosphate <=> D-Erythrose 4-phosphate + D-Fructose 6-phosphate (R08575, EC 2.2.1.2). Catalysed by transaldolase: AU15_10270.
8. D-Erythrose 4-phosphate + D-Xylulose 5-phosphate <=> D-Fructose 6-phosphate + D-Glyceraldehyde 3-phosphate. Reaction R01067. No gene is listed for this step.
9. D-Fructose 6-phosphate <=> alpha-D-Glucose 6-phosphate. Reaction R13199 (AU15_15655), as in step 2 of reaction sequence 15.
10. alpha-D-Glucose 6-phosphate <=> beta-D-Glucose 6-phosphate (R02739, EC 5.3.1.9). Catalysed by glucose-6-phosphate isomerase: AU15_15655.

Reaction sequence 21 (genes listed for only part of it)
1. L-Aspartate <=> 4-Phospho-L-aspartate. Reaction R00480. No gene is listed for this step.
2. 4-Phospho-L-aspartate <=> L-Aspartate 4-semialdehyde. Reaction R02291. No gene is listed for this step.
3. L-Aspartate 4-semialdehyde <=> (2S,4S)-4-Hydroxy-2,3,4,5-tetrahydrodipicolinate. Reaction R10147. No gene is listed for this step.
4. (2S,4S)-4-Hydroxy-2,3,4,5-tetrahydrodipicolinate <=> 2,3,4,5-Tetrahydrodipicolinate. 2,3,4,5-Tetrahydrodipicolinate + NAD+ + H2O <=> (2S,4S)-4-Hydroxy-2,3,4,5-tetrahydrodipicolinate + NADH + H+ (R04198, EC 1.17.1.8). Catalysed by 4-hydroxy-tetrahydrodipicolinate reductase: AU15_10670. Alternatively: 2,3,4,5-Tetrahydrodipicolinate + NADP+ + H2O <=> (2S,4S)-4-Hydroxy-2,3,4,5-tetrahydrodipicolinate + NADPH + H+ (R04199, EC 1.17.1.8). Catalysed by 4-hydroxy-tetrahydrodipicolinate reductase: AU15_10670.
5. 2,3,4,5-Tetrahydrodipicolinate <=> N-Succinyl-2-L-amino-6-oxoheptanedioate. Succinyl-CoA + 2,3,4,5-Tetrahydrodipicolinate + H2O <=> CoA + N-Succinyl-2-L-amino-6-oxoheptanedioate (R04365, EC 2.3.1.117). Catalysed by 2,3,4,5-tetrahydropyridine-2,6-dicarboxylate N-succinyltransferase: AU15_16950.
6. N-Succinyl-2-L-amino-6-oxoheptanedioate <=> N-Succinyl-LL-2,6-diaminoheptanedioate. N-Succinyl-LL-2,6-diaminoheptanedioate + 2-Oxoglutarate <=> N-Succinyl-2-L-amino-6-oxoheptanedioate + L-Glutamate (R04475, EC 2.6.1.17). Catalysed by N-succinyldiaminopimelate aminotransferase: AU15_16960.
7. N-Succinyl-LL-2,6-diaminoheptanedioate <=> LL-2,6-Diaminoheptanedioate. N-Succinyl-LL-2,6-diaminoheptanedioate + H2O <=> Succinate + LL-2,6-Diaminoheptanedioate (R02734, EC 3.5.1.18). Catalysed by succinyl-diaminopimelate desuccinylase: AU15_16945.
8. LL-2,6-Diaminoheptanedioate <=> meso-2,6-Diaminoheptanedioate (R02735, EC 5.1.1.7). Catalysed by diaminopimelate epimerase: dapF (AU15_03385).
9. meso-2,6-Diaminoheptanedioate <=> L-Lysine. meso-2,6-Diaminoheptanedioate <=> L-Lysine + CO2 (R00451, EC 4.1.1.20). Catalysed by diaminopimelate decarboxylase: AU15_03380, AU15_14330.

Reaction sequence 22 (genes listed for only part of it)
1. GTP <=> Formamidopyrimidine nucleoside triphosphate. Reaction R00428 (AU15_05770), as in step 1 of reaction sequence 17.
2. Formamidopyrimidine nucleoside triphosphate <=> 2,5-Diaminopyrimidine nucleoside triphosphate. Reaction R05046 (AU15_05770), as in step 2 of reaction sequence 17.
3. 2,5-Diaminopyrimidine nucleoside triphosphate <=> 2,5-Diamino-6-(5'-triphosphoryl-3',4'-trihydroxy-2'-oxopentyl)-amino-4-oxopyrimidine. Reaction R05048 (AU15_05770), as in step 3 of reaction sequence 17.
4. 2,5-Diamino-6-(5'-triphosphoryl-3',4'-trihydroxy-2'-oxopentyl)-amino-4-oxopyrimidine <=> 7,8-Dihydroneopterin 3'-triphosphate. Reaction R04639 (AU15_05770), as in step 4 of reaction sequence 17.
5. 7,8-Dihydroneopterin 3'-triphosphate <=> 6-Carboxy-5,6,7,8-tetrahydropterin. Reaction R09959. No gene is listed for this step.
6. 6-Carboxy-5,6,7,8-tetrahydropterin <=> 7-Carboxy-7-carbaguanine. 6-Carboxy-5,6,7,8-tetrahydropterin <=> 7-Carboxy-7-carbaguanine + Ammonia (R10002, EC 4.3.99.3). Catalysed by 7-carboxy-7-deazaguanine synthase: AU15_04585.
7. 7-Carboxy-7-carbaguanine <=> 7-Cyano-7-carbaguanine. 2 ATP + Ammonia + 7-Carboxy-7-carbaguanine <=> 2 AMP + 2 Diphosphate + 7-Cyano-7-carbaguanine (R09978, EC 6.3.4.20). Catalysed by 7-cyano-7-deazaguanine synthase: AU15_04580.
8. 7-Cyano-7-carbaguanine <=> 7-Aminomethyl-7-carbaguanine. 7-Aminomethyl-7-carbaguanine + 2 NADP+ <=> 7-Cyano-7-carbaguanine + 2 NADPH + 2 H+ (R07605, EC 1.7.1.13). Catalysed by 7-cyano-7-deazaguanine reductase: queF (AU15_06805).

Reaction sequence 23 (genes listed for only part of it)
1. Pyruvate <=> (S)-2-Acetolactate. (S)-2-Acetolactate + CO2 <=> 2 Pyruvate (R00226, EC 2.2.1.6). Catalysed by acetolactate synthase I/II/III large subunit: AU15_08240, AU15_14655; acetolactate synthase I/III small subunit: AU15_18140; acetolactate synthase II small subunit: AU15_14650.
2. (S)-2-Acetolactate => 3-Hydroxy-3-methyl-2-oxobutanoic acid. Reaction R05071. No gene is listed for this step.
3. 3-Hydroxy-3-methyl-2-oxobutanoic acid => (R)-2,3-Dihydroxy-3-methylbutanoate. Reaction R04440. No gene is listed for this step.
4. (R)-2,3-Dihydroxy-3-methylbutanoate <=> 3-Methyl-2-oxobutanoic acid. (R)-2,3-Dihydroxy-3-methylbutanoate <=> 3-Methyl-2-oxobutanoic acid + H2O (R04441, EC 4.2.1.9). Catalysed by dihydroxy-acid dehydratase: AU15_01770, AU15_08440.
5. 3-Methyl-2-oxobutanoic acid <=> L-Valine. L-Valine + 2-Oxoglutarate <=> 3-Methyl-2-oxobutanoic acid + L-Glutamate (R01214, EC 2.6.1.42). Catalysed by branched-chain amino acid aminotransferase: AU15_20830.
6. New starting compound: 2-Oxobutanoate <=> (S)-2-Aceto-2-hydroxybutanoate. Pyruvate + 2-Oxobutanoate <=> (S)-2-Aceto-2-hydroxybutanoate + CO2 (R08648, EC 2.2.1.6). Catalysed by acetolactate synthase I/II/III large subunit: AU15_08240, AU15_14655; acetolactate synthase I/III small subunit: AU15_18140; acetolactate synthase II small subunit: AU15_14650.
7. (S)-2-Aceto-2-hydroxybutanoate => (R)-3-Hydroxy-3-methyl-2-oxopentanoate. Reaction R05069. No gene is listed for this step.
8. (R)-3-Hydroxy-3-methyl-2-oxopentanoate => (R)-2,3-Dihydroxy-3-methylpentanoate. Reaction R05068. No gene is listed for this step.
9. (R)-2,3-Dihydroxy-3-methylpentanoate <=> (S)-3-Methyl-2-oxopentanoic acid. (R)-2,3-Dihydroxy-3-methylpentanoate <=> (S)-3-Methyl-2-oxopentanoic acid + H2O (R05070, EC 4.2.1.9). Catalysed by dihydroxy-acid dehydratase: AU15_01770, AU15_08440.
10. (S)-3-Methyl-2-oxopentanoic acid <=> L-Isoleucine. L-Isoleucine + 2-Oxoglutarate <=> (S)-3-Methyl-2-oxopentanoic acid + L-Glutamate (R02199, EC 2.6.1.42). Catalysed by branched-chain amino acid aminotransferase: AU15_20830.

Reaction sequence 24 (genes listed for only part of it)
1. UDP-N-acetyl-alpha-D-glucosamine <=> UDP-3-O-(3-hydroxytetradecanoyl)-N-acetylglucosamine. Reaction R04567. No gene is listed for this step.
2. UDP-3-O-(3-hydroxytetradecanoyl)-N-acetylglucosamine <=> UDP-3-O-(3-hydroxytetradecanoyl)-D-glucosamine. UDP-3-O-(3-hydroxytetradecanoyl)-N-acetylglucosamine + H2O <=> UDP-3-O-(3-hydroxytetradecanoyl)-D-glucosamine + Acetate (R04587, EC 3.5.1.108). Catalysed by UDP-3-O-[3-hydroxymyristoyl] N-acetylglucosamine deacetylase: lpxC (AU15_08330).
3. UDP-3-O-(3-hydroxytetradecanoyl)-D-glucosamine <=> UDP-2,3-bis(3-hydroxytetradecanoyl)glucosamine. Reaction R04550. No gene is listed for this step.
4. UDP-2,3-bis(3-hydroxytetradecanoyl)glucosamine <=> Lipid X. UDP-2,3-bis(3-hydroxytetradecanoyl)glucosamine + H2O <=> UMP + Lipid X (R04549, EC 3.6.1.54). Catalysed by UDP-2,3-diacylglucosamine hydrolase: AU15_10570.
5. UDP-2,3-bis(3-hydroxytetradecanoyl)glucosamine + Lipid X <=> Lipid A disaccharide. UDP-2,3-bis(3-hydroxytetradecanoyl)glucosamine + Lipid X <=> UDP + Lipid A disaccharide (R04606, EC 2.4.1.182). Catalysed by lipid-A-disaccharide synthase: AU15_17045.
6. Lipid A disaccharide <=> 2,3,2'3'-Tetrakis(3-hydroxytetradecanoyl)-D-glucosaminyl-1,6-beta-D-glucosamine 1,4'-bisphosphate. Reaction R04657. No gene is listed for this step.
7. 2,3,2'3'-Tetrakis(3-hydroxytetradecanoyl)-D-glucosaminyl-1,6-beta-D-glucosamine 1,4'-bisphosphate <=> 3-Deoxy-D-manno-octulosonyl-lipid IV(A). 2,3,2'3'-Tetrakis(3-hydroxytetradecanoyl)-D-glucosaminyl-1,6-beta-D-glucosamine 1,4'-bisphosphate + CMP-3-deoxy-D-manno-octulosonate <=> 3-Deoxy-D-manno-octulosonyl-lipid IV(A) + CMP (R04658, EC 2.4.99.12). Catalysed by 3-deoxy-D-manno-octulosonic-acid transferase: AU15_21145.
8. 3-Deoxy-D-manno-octulosonyl-lipid IV(A) <=> KDO2-lipid IVA. 3-Deoxy-D-manno-octulosonyl-lipid IV(A) + CMP-3-deoxy-D-manno-octulosonate <=> KDO2-lipid IVA + CMP (R05074, EC 2.4.99.13). Catalysed by 3-deoxy-D-manno-octulosonic-acid transferase: AU15_21145.
9. KDO2-lipid IVA <=> Lauroyl-KDO2-lipid IV(A). Dodecanoyl-[acyl-carrier protein] + KDO2-lipid IVA <=> Lauroyl-KDO2-lipid IV(A) + Acyl-carrier protein (R05146, EC 2.3.1.241). Catalysed by Kdo2-lipid IVA lauroyltransferase/acyltransferase: AU15_05340, AU15_21105, AU15_21135.
10. Lauroyl-KDO2-lipid IV(A) <=> KDO2-lipid A. Reaction R05075. No gene is listed for this step.

Reaction sequence 25 (genes listed for only part of it)
1. L-Glutamate <=> L-Glutamyl-tRNA(Glu). tRNA(Glu) + L-Glutamate + ATP <=> L-Glutamyl-tRNA(Glu) + Diphosphate + AMP (R05578, EC 6.1.1.17). Catalysed by glutamyl-tRNA synthetase: AU15_10300.
2. L-Glutamyl-tRNA(Glu) <=> (S)-4-Amino-5-oxopentanoate. Reaction R04109. No gene is listed for this step.
3. (S)-4-Amino-5-oxopentanoate <=> 5-Aminolevulinate. Reaction R02272. No gene is listed for this step.
4. 5-Aminolevulinate <=> Porphobilinogen. Reaction R00036. No gene is listed for this step.
5. Porphobilinogen <=> Hydroxymethylbilane. 4 Porphobilinogen + H2O <=> Hydroxymethylbilane + 4 Ammonia (R00084, EC 2.5.1.61). Catalysed by hydroxymethylbilane synthase: AU15_03345.
6. Hydroxymethylbilane <=> Uroporphyrinogen III. Hydroxymethylbilane <=> Uroporphyrinogen III + H2O (R03165, EC 4.2.1.75). Catalysed by uroporphyrinogen-III synthase: AU15_03340.
7. Uroporphyrinogen III <=> Coproporphyrinogen III. Uroporphyrinogen III <=> Coproporphyrinogen III + 4 CO2 (R03197, EC 4.1.1.37). Catalysed by uroporphyrinogen decarboxylase: hemE (AU15_17900).
8. Coproporphyrinogen III <=> Protoporphyrinogen IX. Coproporphyrinogen III + Oxygen <=> Protoporphyrinogen IX + 2 CO2 + 2 H2O (R03220, EC 1.3.3.3). Catalysed by coproporphyrinogen III oxidase: AU15_04275.
9. Protoporphyrinogen IX <=> Protoporphyrin. Reaction R03222 or R09489 or R12605. No gene is listed for this step.
10. Protoporphyrin <=> Heme. Protoporphyrin + Fe2+ <=> Heme + 2 H+ (R00310, EC 4.98.1.1). Catalysed by protoporphyrin/coproporphyrin ferrochelatase: hemH (AU15_07855).

Reaction sequence 26 (genes listed for only part of it)
1. Cob(II)yrinate a,c diamide <=> Adenosyl cobyrinate a,c diamide. Reaction R12184. No gene is listed for this step.
2. Adenosyl cobyrinate a,c diamide <=> Adenosyl cobyrinate hexaamide. Reaction R05225. No gene is listed for this step.
3. Adenosyl cobyrinate hexaamide <=> Adenosyl cobinamide. Reaction R07302. No gene is listed for this step.
4. Adenosyl cobinamide <=> Adenosyl cobinamide phosphate. Adenosyl cobinamide + ATP <=> Adenosyl cobinamide phosphate + ADP (R05221, EC 2.7.1.156). Catalysed by adenosylcobinamide kinase / adenosylcobinamide-phosphate guanylyltransferase: AU15_18985. Alternatively: Adenosyl cobinamide + GTP <=> Adenosyl cobinamide phosphate + GDP (R06558, EC 2.7.1.156). Catalysed by adenosylcobinamide kinase / adenosylcobinamide-phosphate guanylyltransferase: AU15_18985.
5. Adenosyl cobinamide phosphate <=> Adenosine-GDP-cobinamide. Adenosyl cobinamide phosphate + GTP <=> Adenosine-GDP-cobinamide + Diphosphate (R05222, EC 2.7.7.62). Catalysed by adenosylcobinamide kinase / adenosylcobinamide-phosphate guanylyltransferase: AU15_18985.
6. New starting compound: Dimethylbenzimidazole <=> N1-(5-Phospho-alpha-D-ribosyl)-5,6-dimethylbenzimidazole. Nicotinate D-ribonucleotide + Dimethylbenzimidazole <=> Nicotinate + N1-(5-Phospho-alpha-D-ribosyl)-5,6-dimethylbenzimidazole + H+ (R04148, EC 2.4.2.21). Catalysed by nicotinate-nucleotide--dimethylbenzimidazole phosphoribosyltransferase: AU15_18995.
7. N1-(5-Phospho-alpha-D-ribosyl)-5,6-dimethylbenzimidazole <=> alpha-Ribazole. N1-(5-Phospho-alpha-D-ribosyl)-5,6-dimethylbenzimidazole + H2O <=> alpha-Ribazole + Orthophosphate (R04594, EC 3.1.3.73). Catalysed by alpha-ribazole phosphatase: AU15_18990.
8. Adenosine-GDP-cobinamide + alpha-Ribazole <=> Cobamide coenzyme. Cobamide coenzyme + GMP <=> Adenosine-GDP-cobinamide + alpha-Ribazole (R05223, EC 2.7.8.26). Catalysed by adenosylcobinamide-GDP ribazoletransferase: AU15_19020.

Reaction sequence 27 (genes listed for only part of it)
1. D-Glyceraldehyde 3-phosphate + Pyruvate <=> 1-Deoxy-D-xylulose 5-phosphate. Pyruvate + D-Glyceraldehyde 3-phosphate <=> 1-Deoxy-D-xylulose 5-phosphate + CO2 (R05636, EC 2.2.1.7). Catalysed by 1-deoxy-D-xylulose-5-phosphate synthase: AU15_08370.
2. 1-Deoxy-D-xylulose 5-phosphate <=> 2-C-Methyl-D-erythritol 4-phosphate. 2-C-Methyl-D-erythritol 4-phosphate + NADP+ <=> 1-Deoxy-D-xylulose 5-phosphate + NADPH + H+ (R05688, EC 1.1.1.267). Catalysed by 1-deoxy-D-xylulose-5-phosphate reductoisomerase: AU15_17005.
3. 2-C-Methyl-D-erythritol 4-phosphate <=> 4-(Cytidine 5'-diphospho)-2-C-methyl-D-erythritol. Reaction R05633. No gene is listed for this step.
4. 4-(Cytidine 5'-diphospho)-2-C-methyl-D-erythritol <=> 2-Phospho-4-(cytidine 5'-diphospho)-2-C-methyl-D-erythritol. 4-(Cytidine 5'-diphospho)-2-C-methyl-D-erythritol + ATP <=> 2-Phospho-4-(cytidine 5'-diphospho)-2-C-methyl-D-erythritol + ADP (R05634, EC 2.7.1.148). Catalysed by 4-diphosphocytidyl-2-C-methyl-D-erythritol kinase: ipk (AU15_08755).
5. 2-Phospho-4-(cytidine 5'-diphospho)-2-C-methyl-D-erythritol <=> 2-C-Methyl-D-erythritol 2,4-cyclodiphosphate. Reaction R05637. No gene is listed for this step.
6. 2-C-Methyl-D-erythritol 2,4-cyclodiphosphate <=> 1-Hydroxy-2-methyl-2-butenyl 4-diphosphate. 2-C-Methyl-D-erythritol 2,4-cyclodiphosphate + 2 Reduced ferredoxin <=> 1-Hydroxy-2-methyl-2-butenyl 4-diphosphate + H2O + 2 Oxidized ferredoxin (R08689, EC 1.17.7.1). Catalysed by (E)-4-hydroxy-3-methylbut-2-enyl-diphosphate synthase: AU15_06955. Alternatively: 1-Hydroxy-2-methyl-2-butenyl 4-diphosphate + H2O + Oxidized flavodoxin <=> 2-C-Methyl-D-erythritol 2,4-cyclodiphosphate + Reduced flavodoxin (R10859, EC 1.17.7.3). Catalysed by (E)-4-hydroxy-3-methylbut-2-enyl-diphosphate synthase: AU15_06955.
7. 1-Hydroxy-2-methyl-2-butenyl 4-diphosphate <=> Isopentenyl diphosphate. 1-Hydroxy-2-methyl-2-butenyl 4-diphosphate + 2 Reduced ferredoxin + 2 H+ <=> Isopentenyl diphosphate + 2 Oxidized ferredoxin + H2O (R05884, EC 1.17.7.4). Catalysed by 4-hydroxy-3-methylbut-2-en-1-yl diphosphate reductase: AU15_18045.
8. Isopentenyl diphosphate <=> Dimethylallyl diphosphate. Reaction R01123. No gene is listed for this step.

Reaction sequence 28 (genes listed for only part of it)
1. Chorismate <=> Anthranilate. Chorismate + Ammonia <=> Anthranilate + Pyruvate + H2O (R00985, EC 4.1.3.27). Catalysed by anthranilate synthase component I: AU15_02250. Alternatively: Chorismate + L-Glutamine <=> Anthranilate + Pyruvate + L-Glutamate (R00986, EC 4.1.3.27). Catalysed by anthranilate synthase component I: AU15_02250.
2. Anthranilate <=> N-(5-Phospho-D-ribosyl)anthranilate. Reaction R01073. No gene is listed for this step.
3. N-(5-Phospho-D-ribosyl)anthranilate <=> 1-(2-Carboxyphenylamino)-1-deoxy-D-ribulose 5-phosphate (R03509, EC 5.3.1.24). Catalysed by phosphoribosylanthranilate isomerase: AU15_07535.
4. 1-(2-Carboxyphenylamino)-1-deoxy-D-ribulose 5-phosphate <=> Indoleglycerol phosphate. 1-(2-Carboxyphenylamino)-1-deoxy-D-ribulose 5-phosphate <=> Indoleglycerol phosphate + CO2 + H2O (R03508, EC 4.1.1.48). Catalysed by indole-3-glycerol phosphate synthase: trpC (AU15_02235).
5. Indoleglycerol phosphate <=> L-Tryptophan. L-Serine + Indoleglycerol phosphate <=> L-Tryptophan + D-Glyceraldehyde 3-phosphate + H2O (R02722, EC 4.2.1.20). Catalysed by tryptophan synthase alpha chain: trpA (AU15_07545); tryptophan synthase beta chain: AU15_07540.

Reaction sequence 29 (genes listed for only part of it)
1. Xanthine <=> Urate. Reaction R02103 (AU15_11280, AU15_13875, AU15_02880, AU15_21980), as in step 7 of reaction sequence 3.
2. Urate <=> 5-Hydroxyisourate. Reaction R02106 or R09514. No gene is listed for this step.
3. 5-Hydroxyisourate <=> 5-Hydroxy-2-oxo-4-ureido-2,5-dihydro-1H-imidazole-5-carboxylate. 5-Hydroxyisourate + H2O <=> 5-Hydroxy-2-oxo-4-ureido-2,5-dihydro-1H-imidazole-5-carboxylate (R06601, EC 3.5.2.17). Catalysed by 5-hydroxyisourate hydrolase: AU15_21995.
4. 5-Hydroxy-2-oxo-4-ureido-2,5-dihydro-1H-imidazole-5-carboxylate <=> (S)-Allantoin. 5-Hydroxy-2-oxo-4-ureido-2,5-dihydro-1H-imidazole-5-carboxylate <=> (S)-Allantoin + CO2 (R06604, EC 4.1.1.97). Catalysed by 2-oxo-4-hydroxy-4-carboxy-5-ureidoimidazoline decarboxylase: AU15_13950; 2-oxo-4-hydroxy-4-carboxy-5-ureidoimidazoline decarboxylase: AU15_21990.
5. (S)-Allantoin <=> Allantoate. (S)-Allantoin + H2O <=> Allantoate (R02425, EC 3.5.2.5). Catalysed by allantoinase: AU15_02915, AU15_13910.
6. Allantoate <=> Urea. Allantoate + H2O <=> (S)-Ureidoglycolate + Urea (R02422, EC 3.5.3.4). Catalysed by allantoicase: AU15_02920, AU15_11310.

Reaction sequence 30 (genes listed for only part of it)
1. Malonyl-[acyl-carrier protein] <=> Malonyl-[acp] methyl ester. Reaction R09543. No gene is listed for this step.
2. Malonyl-[acp] methyl ester <=> 3-Ketoglutaryl-[acp] methyl ester. Malonyl-[acp] methyl ester + Malonyl-[acyl-carrier protein] <=> 3-Ketoglutaryl-[acp] methyl ester + CO2 + Acyl-carrier protein (R10115, EC 2.3.1.179). Catalysed by 3-oxoacyl-[acyl-carrier-protein] synthase II: AU15_10450.
3. 3-Ketoglutaryl-[acp] methyl ester <=> 3-Hydroxyglutaryl-[acp] methyl ester. 3-Ketoglutaryl-[acp] methyl ester + NADPH + H+ <=> 3-Hydroxyglutaryl-[acp] methyl ester + NADP+ (R10116, EC 1.1.1.100). Catalysed by 3-oxoacyl-[acyl-carrier protein] reductase: fabG (AU15_01320), fabG (AU15_01415), fabG (AU15_10440).
4. 3-Hydroxyglutaryl-[acp] methyl ester <=> Enoylglutaryl-[acp] methyl ester. Reaction R10117. No gene is listed for this step.
5. Enoylglutaryl-[acp] methyl ester <=> Glutaryl-[acp] methyl ester. Reaction R10118. No gene is listed for this step.
6. Glutaryl-[acp] methyl ester <=> 3-Ketopimeloyl-[acp] methyl ester. Glutaryl-[acp] methyl ester + Malonyl-[acyl-carrier protein] <=> 3-Ketopimeloyl-[acp] methyl ester + CO2 + Acyl-carrier protein (R10119, EC 2.3.1.179). Catalysed by 3-oxoacyl-[acyl-carrier-protein] synthase II: AU15_10450.
7. 3-Ketopimeloyl-[acp] methyl ester <=> 3-Hydroxypimeloyl-[acp] methyl ester. 3-Ketopimeloyl-[acp] methyl ester + NADPH + H+ <=> 3-Hydroxypimeloyl-[acp] methyl ester + NADP+ (R10120, EC 1.1.1.100). Catalysed by 3-oxoacyl-[acyl-carrier protein] reductase: fabG.
8. 3-Hydroxypimeloyl-[acp] methyl ester <=> Enoylpimeloyl-[acp] methyl ester. Reaction R10121. No gene is listed for this step.
9. Enoylpimeloyl-[acp] methyl ester <=> Pimeloyl-[acyl-carrier protein] methyl ester. Reaction R10122. No gene is listed for this step.
10. Pimeloyl-[acyl-carrier protein] methyl ester <=> Pimeloyl-[acyl-carrier protein]. Pimeloyl-[acyl-carrier protein] methyl ester + H2O <=> Pimeloyl-[acyl-carrier protein] + Methanol (R09725, EC 3.1.1.85). Catalysed by pimeloyl-[acyl-carrier protein] methyl ester esterase: AU15_00695.

Reaction sequence 31 (genes listed for only part of it)
1. Chorismate <=> 4-Hydroxybenzoate. Reaction R01302. No gene is listed for this step.
2. 4-Hydroxybenzoate + all-trans-Polyprenyl diphosphate <=> 4-Hydroxy-3-polyprenylbenzoate. all-trans-Polyprenyl diphosphate + 4-Hydroxybenzoate <=> 4-Hydroxy-3-polyprenylbenzoate + Diphosphate (R05000, EC 2.5.1.39). Catalysed by 4-hydroxybenzoate polyprenyltransferase: ubiA (AU15_01825).
3. 4-Hydroxy-3-polyprenylbenzoate <=> 2-Polyprenylphenol. 2-Polyprenylphenol + CO2 <=> 4-Hydroxy-3-polyprenylbenzoate (R04985, EC 4.1.1.98). Catalysed by flavin prenyltransferase: AU15_08570.
4. 2-Polyprenylphenol <=> 2-Polyprenyl-6-hydroxyphenol. Reaction R13439. No gene is listed for this step.
5. 2-Polyprenyl-6-hydroxyphenol <=> 2-Polyprenyl-6-methoxyphenol. 2-Polyprenyl-6-hydroxyphenol + S-Adenosyl-L-methionine <=> 2-Polyprenyl-6-methoxyphenol + S-Adenosyl-L-homocysteine (R08769, EC 2.1.1.222). Catalysed by 2-polyprenyl-6-hydroxyphenyl methylase / 3-demethylubiquinone-9 3-methyltransferase: AU15_14485.
6. 2-Polyprenyl-6-methoxyphenol <=> 2-Methoxy-6-all-trans-polyprenyl-1,4-benzoquinol. Reaction R13440. No gene is listed for this step.
7. 2-Methoxy-6-all-trans-polyprenyl-1,4-benzoquinol <=> 5-Methoxy-2-methyl-3-(all-trans-polyprenyl)benzene-1,4-diol. S-Adenosyl-L-methionine + 2-Methoxy-6-all-trans-polyprenyl-1,4-benzoquinol <=> S-Adenosyl-L-homocysteine + 5-Methoxy-2-methyl-3-(all-trans-polyprenyl)benzene-1,4-diol (R09737, EC 2.1.1.201). Catalysed by demethylmenaquinone methyltransferase / 2-methoxy-6-polyprenyl-1,4-benzoquinol methylase: ubiE (AU15_17235).
8. 5-Methoxy-2-methyl-3-(all-trans-polyprenyl)benzene-1,4-diol <=> 3-Demethylubiquinol. Reaction R13441. No gene is listed for this step.
9. 3-Demethylubiquinol <=> Ubiquinol. S-Adenosyl-L-methionine + 3-Demethylubiquinol <=> S-Adenosyl-L-homocysteine + Ubiquinol (R12657, EC 2.1.1.64). Catalysed by 2-polyprenyl-6-hydroxyphenyl methylase / 3-demethylubiquinone-9 3-methyltransferase: AU15_14485.

Reaction sequence 32 (genes listed for only part of it)
1. L-Aspartate <=> Iminoaspartate. L-Aspartate + Oxygen <=> Iminoaspartate + Hydrogen peroxide (R00481, EC 1.4.3.16). Catalysed by L-aspartate oxidase: AU15_16555.
2. Iminoaspartate <=> Quinolinate. Quinolinate + 2 H2O + Orthophosphate <=> Iminoaspartate + Glycerone phosphate (R04292, EC 2.5.1.72). Catalysed by quinolinate synthase: AU15_13385.
3. Quinolinate <=> Nicotinate D-ribonucleotide. Nicotinate D-ribonucleotide + Diphosphate + CO2 <=> Quinolinate + 5-Phospho-alpha-D-ribose 1-diphosphate (R03348, EC 2.4.2.19). Catalysed by nicotinate-nucleotide pyrophosphorylase (carboxylating): AU15_16330.
4. Nicotinate D-ribonucleotide <=> Deamino-NAD+. Reaction R03005. No gene is listed for this step.
5. Deamino-NAD+ <=> NAD+. ATP + Deamino-NAD+ + L-Glutamine + H2O <=> AMP + Diphosphate + NAD+ + L-Glutamate (R00257, EC 6.3.5.1). Catalysed by NAD+ synthase (glutamine-hydrolysing): AU15_18105.

Reaction sequence 33 (genes listed for only part of it)
1. L-Aspartate <=> 4-Phospho-L-aspartate. Reaction R00480. No gene is listed for this step.
2. 4-Phospho-L-aspartate <=> L-Aspartate 4-semialdehyde. Reaction R02291. No gene is listed for this step.
3. L-Aspartate 4-semialdehyde <=> L-Homoserine. L-Homoserine + NAD+ <=> L-Aspartate 4-semialdehyde + NADH + H+ (R01773, EC 1.1.1.3). Catalysed by homoserine dehydrogenase: AU15_09065. Alternatively: L-Homoserine + NADP+ <=> L-Aspartate 4-semialdehyde + NADPH + H+ (R01775, EC 1.1.1.3). Catalysed by homoserine dehydrogenase: AU15_09065.
4. L-Homoserine <=> O-Phospho-L-homoserine. ATP + L-Homoserine <=> ADP + O-Phospho-L-homoserine (R01771, EC 2.7.1.39). Catalysed by phosphoserine / homoserine phosphotransferase: thrH (AU15_07425).
5. O-Phospho-L-homoserine <=> L-Threonine. O-Phospho-L-homoserine + H2O <=> L-Threonine + Orthophosphate (R01466, EC 4.2.3.1). Catalysed by threonine synthase: AU15_09070.

Reaction sequence 34 (genes listed for only part of it)
1. Benzoate <=> (1R,6S)-1,6-Dihydroxycyclohexa-2,4-diene-1-carboxylate. Benzoate + NADH + H+ + Oxygen <=> (1R,6S)-1,6-Dihydroxycyclohexa-2,4-diene-1-carboxylate + NAD+ (R05621, EC 1.14.12.10). Catalysed by benzoate/toluate 1,2-dioxygenase subunit alpha: AU15_22115; benzoate/toluate 1,2-dioxygenase subunit beta: AU15_22120; benzoate/toluate 1,2-dioxygenase reductase component: AU15_22125.
2. (1R,6S)-1,6-Dihydroxycyclohexa-2,4-diene-1-carboxylate <=> Catechol. Reaction R00813. No gene is listed for this step.
3. New starting compound: Toluate <=> cis-1,2-Dihydroxy-4-methylcyclohexa-3,5-diene-1-carboxylate. Toluate + Oxygen + NADH + H+ <=> cis-1,2-Dihydroxy-4-methylcyclohexa-3,5-diene-1-carboxylate + NAD+ (R05290, EC 1.14.12.-). Catalysed by benzoate/toluate 1,2-dioxygenase subunit alpha: AU15_22115; benzoate/toluate 1,2-dioxygenase subunit beta: AU15_22120; benzoate/toluate 1,2-dioxygenase reductase component: AU15_22125.
4. cis-1,2-Dihydroxy-4-methylcyclohexa-3,5-diene-1-carboxylate <=> 4-Methylcatechol. Reaction R05292. No gene is listed for this step.
5. New starting compound: o-Toluate <=> 1,2-Dihydroxy-6-methylcyclohexa-3,5-dienecarboxylate. o-Toluate + Oxygen + NADH + H+ <=> 1,2-Dihydroxy-6-methylcyclohexa-3,5-dienecarboxylate + NAD+ (R05428, EC 1.14.12.-). Catalysed by benzoate/toluate 1,2-dioxygenase subunit alpha: AU15_22115; benzoate/toluate 1,2-dioxygenase subunit beta: AU15_22120; benzoate/toluate 1,2-dioxygenase reductase component: AU15_22125.
6. 1,2-Dihydroxy-6-methylcyclohexa-3,5-dienecarboxylate <=> 2,3-Dihydroxytoluene. Reaction R05314. No gene is listed for this step.
7. New starting compound: m-Methylbenzoate <=> 1,6-Dihydroxy-5-methylcyclohexa-2,4-dienecarboxylate. m-Methylbenzoate + NADH + Oxygen + H+ <=> 1,6-Dihydroxy-5-methylcyclohexa-2,4-dienecarboxylate + NAD+ (R05665, EC 1.14.12.-). Catalysed by benzoate/toluate 1,2-dioxygenase subunit alpha: AU15_22115; benzoate/toluate 1,2-dioxygenase subunit beta: AU15_22120; benzoate/toluate 1,2-dioxygenase reductase component: AU15_22125.
8. 1,6-Dihydroxy-5-methylcyclohexa-2,4-dienecarboxylate <=> 2,3-Dihydroxytoluene. Reaction R05309. No gene is listed for this step.

Reaction sequence 35 (genes listed for only part of it)
1. UDP-N-acetyl-alpha-D-glucosamine <=> UDP-N-acetyl-2-amino-2-deoxy-D-glucuronate. UDP-N-acetyl-alpha-D-glucosamine + 2 NAD+ + H2O <=> UDP-N-acetyl-2-amino-2-deoxy-D-glucuronate + 2 NADH + 2 H+ (R00421, EC 1.1.1.136). Catalysed by UDP-N-acetyl-D-glucosamine/UDP-N-acetyl-D-galactosamine dehydrogenase: AU15_01230.
2. UDP-N-acetyl-2-amino-2-deoxy-D-glucuronate <=> UDP-2-acetamido-2-deoxy-alpha-D-ribo-hex-3-uluronate. UDP-N-acetyl-2-amino-2-deoxy-D-glucuronate + NAD+ <=> UDP-2-acetamido-2-deoxy-alpha-D-ribo-hex-3-uluronate + NADH + H+ (R10140, EC 1.1.1.335). Catalysed by UDP-N-acetyl-2-amino-2-deoxyglucuronate dehydrogenase: AU15_01125.
3. UDP-2-acetamido-2-deoxy-alpha-D-ribo-hex-3-uluronate <=> UDP-2-acetamido-3-amino-2,3-dideoxy-alpha-D-glucuronate. UDP-2-acetamido-2-deoxy-alpha-D-ribo-hex-3-uluronate + L-Glutamate <=> UDP-2-acetamido-3-amino-2,3-dideoxy-alpha-D-glucuronate + 2-Oxoglutarate (R10141, EC 2.6.1.98). Catalysed by UDP-2-acetamido-2-deoxy-ribo-hexuluronate aminotransferase: AU15_01135.
4. UDP-2-acetamido-3-amino-2,3-dideoxy-alpha-D-glucuronate <=> UDP-2,3-diacetamido-2,3-dideoxy-alpha-D-glucuronate. Acetyl-CoA + UDP-2-acetamido-3-amino-2,3-dideoxy-alpha-D-glucuronate <=> CoA + UDP-2,3-diacetamido-2,3-dideoxy-alpha-D-glucuronate (R10100, EC 2.3.1.201). Catalysed by UDP-2-acetamido-3-amino-2,3-dideoxy-glucuronate N-acetyltransferase: AU15_01130.
5. UDP-2,3-diacetamido-2,3-dideoxy-alpha-D-glucuronate <=> UDP-2,3-diacetamido-2,3-dideoxy-alpha-D-mannuronate. Reaction R09600. No gene is listed for this step.

Reaction sequence 36 (genes listed for only part of it)
1. L-Glutamate <=> 4-Aminobutanoate. Reaction R00261. No gene is listed for this step.
2. 4-Aminobutanoate <=> Succinate semialdehyde. 4-Aminobutanoate + 2-Oxoglutarate <=> Succinate semialdehyde + L-Glutamate (R01648, EC 2.6.1.19). Catalysed by 4-aminobutyrate aminotransferase / (S)-3-amino-2-methylpropionate transaminase / 5-aminovalerate transaminase: AU15_04190.
3. Succinate semialdehyde <=> Succinate. Succinate semialdehyde + NAD+ + H2O <=> Succinate + NADH + H+ (R00713, EC 1.2.1.16). Catalysed by succinate-semialdehyde dehydrogenase / glutarate-semialdehyde dehydrogenase: gabD (AU15_01565), gabD (AU15_15930). Alternatively: Succinate semialdehyde + NADP+ + H2O <=> Succinate + NADPH + H+ (R00714, EC 1.2.1.16, 1.2.1.79). Catalysed by succinate-semialdehyde dehydrogenase / glutarate-semialdehyde dehydrogenase: gabD.

Reaction sequence 37
1. Dimethylallyl diphosphate + Isopentenyl diphosphate <=> Geranyl diphosphate. Dimethylallyl diphosphate + Isopentenyl diphosphate <=> Diphosphate + Geranyl diphosphate (R01658, EC 2.5.1.1). Catalysed by geranylgeranyl diphosphate synthase, type II: AU15_08375.
2. Geranyl diphosphate + Isopentenyl diphosphate <=> trans,trans-Farnesyl diphosphate. Geranyl diphosphate + Isopentenyl diphosphate <=> Diphosphate + trans,trans-Farnesyl diphosphate (R02003, EC 2.5.1.10). Catalysed by geranylgeranyl diphosphate synthase, type II: AU15_08375.
3. trans,trans-Farnesyl diphosphate + Isopentenyl diphosphate <=> Geranylgeranyl diphosphate. trans,trans-Farnesyl diphosphate + Isopentenyl diphosphate <=> Diphosphate + Geranylgeranyl diphosphate (R02061, EC 2.5.1.29). Catalysed by geranylgeranyl diphosphate synthase, type II: AU15_08375.

Reaction sequence 38 (genes listed for only part of it)
1. L-Glutamate <=> N-Acetyl-L-glutamate. Reaction R00259. No gene is listed for this step.
2. N-Acetyl-L-glutamate <=> N-Acetyl-L-glutamate 5-phosphate. ATP + N-Acetyl-L-glutamate <=> ADP + N-Acetyl-L-glutamate 5-phosphate (R02649, EC 2.7.2.8). Catalysed by acetylglutamate kinase: AU15_02030.
3. N-Acetyl-L-glutamate 5-phosphate <=> N-Acetyl-L-glutamate 5-semialdehyde. N-Acetyl-L-glutamate 5-semialdehyde + Orthophosphate + NADP+ <=> N-Acetyl-L-glutamate 5-phosphate + NADPH + H+ (R03443, EC 1.2.1.38). Catalysed by N-acetyl-gamma-glutamyl-phosphate reductase: argC (AU15_03925).
4. N-Acetyl-L-glutamate 5-semialdehyde <=> N-Acetylornithine. Reaction R02283. No gene is listed for this step.
5. N-Acetylornithine <=> L-Ornithine. N-Acetylornithine + H2O <=> Acetate + L-Ornithine (R00669, EC 3.5.1.16). Catalysed by acetylornithine deacetylase: AU15_02040.

Reaction sequence 39 (genes listed for only part of it)
1. IMP <=> Xanthosine 5'-phosphate. Reaction R01130. No gene is listed for this step.
2. Xanthosine 5'-phosphate <=> GMP. ATP + Xanthosine 5'-phosphate + Ammonia <=> AMP + Diphosphate + GMP (R01230, EC 6.3.5.2). Catalysed by GMP synthase (glutamine-hydrolysing): AU15_20125. Alternatively: ATP + Xanthosine 5'-phosphate + L-Glutamine + H2O <=> AMP + Diphosphate + GMP + L-Glutamate (R01231, EC 6.3.5.2). Catalysed by GMP synthase (glutamine-hydrolysing): AU15_20125.

This pathway is Metabolic pathways - Marinobacter salarius.
KEGG pathway msr01100
